KBase model GCF_000468615.2: Nitrogen metabolism
Organism: Cellulophaga baltica 18
3 reactions and 6 genes.
The model file names no subsystems; reactions are grouped by the subsystem or pathway that their identifiers have in BiGG, VMH, KEGG or MetaCyc, so a group may be only a fragment of its pathway.

reaction | equation | compartment | EC | gene rule | PMID
rxn00568_c0: ammonium-hydroxide:NADP+ oxidoreductase | 3 NADH + 5 H+ + Nitrite -> 2 H2O + 3 NAD + NH3 | cytosol | 1.6.6.-, 1.7.1.15, 1.7.1.4 | M666_RS02585 or (nirB [M666_RS04605] and nirD [M666_RS04610] and M666_RS04525) | -
rxn00102_c0: carbonate hydro-lyase (carbon-dioxide-forming) | H+ + H2CO3 <-> H2O + CO2 | cytosol | 4.2.1.1 | M666_RS03995 and M666_RS04000 | -
rxn00569_c0: Nitrite reductase (NAD(P)H) | 3 NADPH + 5 H+ + Nitrite -> 2 H2O + 3 NADP + NH3 | cytosol | 1.7.1.4 | (nirB [M666_RS04605] and nirD [M666_RS04610]) or M666_RS02585 | -